Blood group biosynthesis in Homo sapiens
Subsystem of Generic genome-scale metabolic model of Homo sapiens (saracardoso/Metabolic_Models), a genome-scale metabolic model of Homo sapiens. It holds 49 reactions and 16 genes.

1. HMR_8275, EC 2.4.1.206
   LacCer pool + UDP-N-acetylglucosamine → H+ + lc3Cer + UDP  (Golgi apparatus)
   Genes: B3GNT5

2. HMR_8276, EC 2.4.1.-
   lc3Cer + UDP-galactose → H+ + lc4Cer + UDP  (Golgi apparatus)
   Genes: B3GALT5

3. HMR_8262, EC 2.4.1.69
   GDP-L-fucose + lc4Cer → GDP + H+ + type I H glycolipid  (Golgi apparatus)
   Genes: FUT1 or FUT2

4. HMR_8263
   type I H glycolipid + UDP-N-acetyl-D-galactosamine → H+ + type I A glycolipid + UDP  (Golgi apparatus)
   Genes: ABO

5. HMR_8264, EC 2.4.1.65
   GDP-L-fucose + type I A glycolipid → fucacgalfucgalacglcgalgluside heparan sulfate + GDP + H+  (Golgi apparatus)
   Genes: FUT5 or FUT6 or FUT3

6. HMR_8267, EC 2.4.1.40
   type I H glycolipid + UDP-galactose → H+ + type I B glycolipid + UDP  (Golgi apparatus)
   Genes: ABO

7. HMR_8268, EC 2.4.1.65
   GDP-L-fucose + type I B glycolipid → fucgalfucgalacglcgalgluside heparan sulfate + GDP + H+  (Golgi apparatus)
   Genes: FUT5 or FUT6 or FUT3

8. 3-Galactosyl-N-Acetylglucosaminide 4-Alpha-L-Fucosyltransferase, EC 2.4.1.65
   GDP-L-fucose + type I H glycolipid → GDP + glycolipid + H+  (Golgi apparatus)
   Genes: FUT5 or FUT6 or FUT3

9. Fucosyltransferase 3 (Galactoside 3 (4)-L-Fucosyltransferase, Lewis Blood Group Included) 1, EC 2.4.1.65
   GDP-L-fucose + type I H glycolipid → GDP + H+ + Leb Glycolipid  (Golgi apparatus)
   Genes: FUT3
   Evidence: PMID 12424536, 12493760, 1977660

10. HMR_8318, EC 2.4.99.6
   CMP-N-acetylneuraminate + lc4Cer → acngalacglcgalgluside heparan sulfate + CMP + H+  (Golgi apparatus)
   Genes: ST3GAL4 or ST3GAL3

11. HMR_8319
   acngalacglcgalgluside heparan sulfate + GDP-L-fucose → GDP + H+ + IV3Neu5Ac,III4Fuc-Lc4Cer  (Golgi apparatus)
   Genes: FUT3

12. HMR_8277, EC 2.4.1.-
   lc3Cer + UDP-galactose → H+ + lactoneotetraosylceramide + UDP  (Golgi apparatus)
   Genes: B3GNT3

13. HMR_8278, EC 2.4.1.-
   lactoneotetraosylceramide + UDP-N-acetylglucosamine → H+ + nLc5Cer + UDP  (Golgi apparatus)
   Genes: B3GNT2

14. HMR_8279, EC 2.4.1.-
   nLc5Cer [Golgi apparatus] + UDP-galactose [Golgi apparatus] → H+ [Golgi apparatus] + nLc6Cer [cytosol] + UDP [Golgi apparatus]
   Genes: B3GNT3

15. UDP-GlcNac:Betagal Beta-1, 3-N-Acetylglucosaminyltransferase 3, Golgi Apparatus
   nLc5Cer + UDP-galactose → H+ + nLc6Cer + UDP  (Golgi apparatus)
   Genes: B3GNT3
   Evidence: PMID 10072769

16. HMR_8291, EC 2.4.1.69
   GDP-L-fucose + nLc6Cer → GDP + H+ + VI2Fuc-nLc6  (Golgi apparatus)
   Genes: FUT1 or FUT2

17. HMR_8292, EC 2.4.1.40
   UDP-N-acetyl-D-galactosamine + VI2Fuc-nLc6 → acgalfucgalacglcgal14acglcgalgluside heparan sulfate + H+ + UDP  (Golgi apparatus)
   Genes: ABO

18. HMR_8293, EC 2.4.1.-
   acgalfucgalacglcgal14acglcgalgluside heparan sulfate + UDP-galactose → galacgalfucgalacglcgal14acglcgalgluside heparan sulfate + H+ + UDP  (Golgi apparatus)
   Genes: B3GNT3

19. HMR_8294, EC 2.4.1.69
   galacgalfucgalacglcgal14acglcgalgluside heparan sulfate + GDP-L-fucose → fucgalacgalfucgalacglcgal14acglcgalgluside heparan sulfate + GDP + H+  (Golgi apparatus)
   Genes: FUT1 or FUT2

20. HMR_8295, EC 2.4.1.40
   fucgalacgalfucgalacglcgal14acglcgalgluside heparan sulfate + UDP-N-acetyl-D-galactosamine → H+ + type IIIAb + UDP  (Golgi apparatus)
   Genes: ABO

21. HMR_8298, EC 2.4.1.40
   UDP-galactose + VI2Fuc-nLc6 → galfucgalacglcgal14acglcgalgluside heparan sulfate + H+ + UDP  (Golgi apparatus)
   Genes: ABO

22. HMR_8330, EC 2.4.1.-
   GDP-L-fucose + VI2Fuc-nLc6 → fucfucgalacglcgal14acglcgalgluside heparan sulfate + GDP + H+  (Golgi apparatus)
   Genes: FUT9

23. HMR_8331, EC 2.4.1.-
   fucfucgalacglcgal14acglcgalgluside heparan sulfate + GDP-L-fucose → fucfucfucgalacglcgal14acglcgalgluside heparan sulfate + GDP + H+  (Golgi apparatus)
   Genes: FUT9

24. HMR_8305
   nLc6Cer + UDP-N-acetylglucosamine → H+ + nLc7Cer + UDP  (Golgi apparatus)
   Genes: B3GNT2

25. HMR_8306, EC 2.4.1.-
   nLc7Cer + UDP-galactose → H+ + nLc8Cer + UDP  (Golgi apparatus)
   Genes: B3GNT3

26. HMR_8307, EC 2.4.1.-
   GDP-L-fucose + nLc8Cer → fucgalacglc13galacglcgal14acglcgalgluside heparan sulfate + GDP + H+  (Golgi apparatus)
   Genes: FUT9

27. HMR_8308, EC 2.4.1.-
   fucgalacglc13galacglcgal14acglcgalgluside heparan sulfate + GDP-L-fucose → fucfucgalacglc13galacglcgal14acglcgalgluside heparan sulfate + GDP + H+  (Golgi apparatus)
   Genes: FUT9

28. HMR_8309, EC 2.4.1.-
   fucfucgalacglc13galacglcgal14acglcgalgluside heparan sulfate + GDP-L-fucose → fucfucfucgalacglc13galacglcgal14acglcgalgluside heparan sulfate + GDP + H+  (Golgi apparatus)
   Genes: FUT9

29. HMR_8316, EC 2.4.1.150
   nLc6Cer + UDP-N-acetylglucosamine → G00077 + H+ + UDP  (Golgi apparatus)
   Genes: GCNT2

30. HMR_8317, EC 2.4.1.-
   G00077 [Golgi apparatus] + UDP-galactose [Golgi apparatus] → H+ [cytosol] + iso-nLc8Cer [cytosol] + UDP [Golgi apparatus]
   Genes: B3GNT3

31. UDP-GlcNac:Betagal Beta-1, 3-N-Acetylglucosaminyltransferase 3, Golgi Apparatus
   G00077 + UDP-galactose → H+ + UDP + I-Antigen  (Golgi apparatus)
   Genes: B3GNT3
   Evidence: PMID 10072769

32. Galactoside 2-Alpha-L-Fucosyltransferase 1, EC 2.4.1.69
   2 GDP-L-fucose + I-Antigen → fucfucgalacglcgalacglcgal14acglcgalgluside heparan sulfate + 2 GDP + 2 H+  (Golgi apparatus)
   Genes: FUT1
   Evidence: PMID 2118655

33. HMR_8302, EC 2.4.1.40
   fucfucgalacglcgalacglcgal14acglcgalgluside heparan sulfate + 2 UDP-galactose → galgalfucfucgalacglcgalacglcgal14acglcgalgluside heparan sulfate + 2 H+ + 2 UDP  (Golgi apparatus)
   Genes: ABO

34. HMR_8332, EC 2.4.1.-
   GDP-L-fucose + nLc6Cer → GDP + H+ + V3Fuc-nLc6Cer  (Golgi apparatus)
   Genes: FUT9

35. HMR_8333, EC 2.4.1.-
   GDP-L-fucose + V3Fuc-nLc6Cer → fucfuc132galacglcgal14acglcgalgluside heparan sulfate + GDP + H+  (Golgi apparatus)
   Genes: FUT9

36. HMR_8334, EC 2.4.1.-
   GDP-L-fucose + nLc6Cer → GDP + H+ + III3Fuc-nLc6Cer  (Golgi apparatus)
   Genes: FUT9

37. HMR_8337, EC 2.4.99.10
   CMP-N-acetylneuraminate + nLc6Cer → CMP + H+ + VI3NeuAc-nLc6Cer  (Golgi apparatus)
   Genes: ST3GAL6

38. HMR_8280, EC 2.4.1.69
   GDP-L-fucose + lactoneotetraosylceramide → GDP + H+ + type II H glycolipid  (Golgi apparatus)
   Genes: FUT1 or FUT2

39. HMR_8281, EC 2.4.1.40
   type II H glycolipid + UDP-galactose → galfuc12gal14acglcgalgluside heparan sulfate + H+ + UDP  (Golgi apparatus)
   Genes: ABO

40. HMR_8284, EC 2.4.1.40
   type II H glycolipid + UDP-N-acetyl-D-galactosamine → acgalfuc12gal14acglcgalgluside heparan sulfate + H+ + UDP  (Golgi apparatus)
   Genes: ABO

41. HMR_8285, EC 2.4.1.-
   acgalfuc12gal14acglcgalgluside heparan sulfate + UDP-galactose → galacgalfuc12gal14acglcgalgluside heparan sulfate + H+ + UDP  (Golgi apparatus)
   Genes: B3GNT3

42. HMR_8286, EC 2.4.1.69
   galacgalfuc12gal14acglcgalgluside heparan sulfate + GDP-L-fucose → GDP + H+ + type III H glycolipid  (Golgi apparatus)
   Genes: FUT1 or FUT2

43. HMR_8288, EC 2.4.1.40
   type III H glycolipid + UDP-N-acetyl-D-galactosamine → H+ + type III A glycolipid + UDP  (Golgi apparatus)
   Genes: ABO

44. HMR 8287, EC 2.4.1.-
   GDP-L-fucose + type II H glycolipid → GDP + glycolipid + H+  (Golgi apparatus)
   Genes: FUT9

45. Alpha- (1, 3)-Fucosyltransferase, EC 2.4.1.152
   GDP-L-fucose + type II H glycolipid → GDP + H+ + Ley Glycolipid  (Golgi apparatus)
   Genes: FUT9
   Evidence: PMID 10386598

46. HMR_8322, EC 2.4.1.-
   GDP-L-fucose + lactoneotetraosylceramide → GDP + H+ + lacto-N-fucopentaosyl-III-ceramide  (Golgi apparatus)
   Genes: FUT9

47. HMR_8325, EC 2.4.99.10
   CMP-N-acetylneuraminate + lactoneotetraosylceramide → CMP + H+ + sialyl-3-paragloboside  (Golgi apparatus)
   Genes: ST3GAL6

48. HMR_8326, EC 2.4.1.-
   GDP-L-fucose + sialyl-3-paragloboside → GDP + H+ + IV3NeuAc,III3Fuc-nLc4Cer  (Golgi apparatus)
   Genes: FUT9

49. HMR_8327, EC 2.4.99.-
   CMP-N-acetylneuraminate + sialyl-3-paragloboside → 3,8-LD1 + CMP + H+  (Golgi apparatus)
   Genes: ST8SIA5

Genes: FUT1, FUT2, ABO, FUT5, FUT6, FUT3, B3GNT5, B3GALT5, B3GNT3, B3GNT2, FUT9, GCNT2, ST3GAL4, ST3GAL3, ST3GAL6, ST8SIA5